AGORA2 Streptococcus pneumoniae GA16121: Urea cycle
Organism: Streptococcus pneumoniae GA16121
4 reactions and 2 genes.

- L-Glutamate 5-semialdehyde -> 1-Pyrroline-5-carboxylate + Water + proton in the cytosol. L-Glutamate 5-Semialdehyde Dehydratase (Spontaneous), no gene assigned.
- Carbamoyl phosphate + Ornithine <-> L-citrulline + proton + hydrogenphosphate in the cytosol. ornithine carbamoyltransferase (EC 2.1.3.3), encoded by 760779.3.2170_21.peg.
- proton + Ornithine -> Carbon dioxide + Putrescine in the cytosol. Ornithine Decarboxylase (EC 4.1.1.17), no gene assigned.
- S-Adenosylmethioninamine + Putrescine -> 5-Methylthioadenosine + proton + Spermidine in the cytosol. Spermidine Synthase (EC 2.5.1.16), encoded by SPAR38_RS07815.

Genes: 760779.3.2170_21.peg, SPAR38_RS07815